AGORA2 Actinomyces johnsonii F0510: Valine, leucine, and isoleucine metabolism
Organism: Actinomyces johnsonii F0510
22 reactions and 11 genes.

reaction | equation | compartment | EC | gene rule | PMID
23DHMPO: (R)-2,3-Dihydroxy-3-methylpentanoate:NADP+ oxidoreductase | (R)-2,3-Dihydroxy-3-methylpentanoate + Nicotinamide adenine dinucleotide phosphate <-> (R)-3-Hydroxy-3-methyl-2-oxopentanoate + proton + Nicotinamide adenine dinucleotide phosphate - reduced | cytosol | 1.1.1.86 | HMPREF1549_RS02475 | -
2AHBUTI: (S)-2-Aceto-2-hydroxybutanoate isomerase | (S)-2-Aceto-2-hydroxybutanoate <-> (R)-3-Hydroxy-3-methyl-2-oxopentanoate | cytosol | 1.1.1.86, 5.4.99.3 | HMPREF1549_RS02475 | -
DHAD1: dihydroxy-acid dehydratase (2,3-dihydroxy-3-methylbutanoate) | (R)-2,3-Dihydroxy-3-methylbutanoate -> 3-methyl-2-oxobutanoate + Water | cytosol | 4.2.1.9 | HMPREF1549_RS02580 | -
3MOBS: 3-methyl-2-oxobutanoate synthase | 3-Carboxy-3-hydroxy-4-methylpentanoate + Coenzyme A + proton <-> 3-methyl-2-oxobutanoate + Acetyl-CoA + Water | cytosol | 2.3.3.13, 4.1.3.12 | HMPREF1549_RS05315 | -
VALTA: Valine Transaminase | 2-Oxoglutarate + L-valine <-> 3-methyl-2-oxobutanoate + L-glutamate | cytosol | 2.6.1.42, 2.6.1.6 | HMPREF1549_RS02455 | -
ILETA: Isoleucine Transaminase | 2-Oxoglutarate + L-isoleucine <-> 3-methyl-2-oxopentanoate + L-glutamate | cytosol | 2.6.1.42 | HMPREF1549_RS02455 | -
OIVD3: 2-oxoisovalerate dehydrogenase (acylating; 3-methyl-2-oxopentanoate) | 3-methyl-2-oxopentanoate + Coenzyme A + Nicotinamide adenine dinucleotide -> 2-methylbutanoyl-CoA(4-) + Carbon dioxide + Nicotinamide adenine dinucleotide - reduced | cytosol | 1.2.1.25 | - | -
LEUTA: Leucine Transaminase | 2-Oxoglutarate + L-leucine <-> 4-methyl-2-oxopentanoate + L-glutamate | cytosol | 2.6.1.42, 2.6.1.6, 2.6.1.67 | HMPREF1549_RS02455 | -
OIVD1r: 2-oxoisovalerate dehydrogenase (acylating; 4-methyl-2-oxopentaoate) | 4-methyl-2-oxopentanoate + Coenzyme A + Nicotinamide adenine dinucleotide <-> Carbon dioxide + Isovaleryl-CoA + Nicotinamide adenine dinucleotide - reduced | cytosol | 1.2.1.25 | - | -
DHAD2: Dihydroxy-acid dehydratase (2,3-dihydroxy-3-methylpentanoate) | (R)-2,3-Dihydroxy-3-methylpentanoate -> 3-methyl-2-oxopentanoate + Water | cytosol | 4.2.1.9 | HMPREF1549_RS02580 | -
IPMDr: 3-isopropylmalate dehydrogenase (EC 1.1.1.85) | 3-Carboxy-2-hydroxy-4-methylpentanoate + Nicotinamide adenine dinucleotide <-> 3-Carboxy-4-methyl-2-oxopentanoate + proton + Nicotinamide adenine dinucleotide - reduced | cytosol | 1.1.1.85 | HMPREF1549_RS02460 | -
IPPMIa: 3-isopropylmalate dehydratase | 3-Carboxy-2-hydroxy-4-methylpentanoate <-> 2-Isopropylmaleate + Water | cytosol | 4.2.1.33 | HMPREF1549_RS07625 or HMPREF1549_RS07620 or (HMPREF1549_RS07620 and HMPREF1549_RS07625) | -
IPPMIb: 2-isopropylmalate hydratase | 2-Isopropylmaleate + Water <-> 3-Carboxy-3-hydroxy-4-methylpentanoate | cytosol | 4.2.1.33 | HMPREF1549_RS07625 or HMPREF1549_RS07620 or (HMPREF1549_RS07620 and HMPREF1549_RS07625) | -
KARA1: ketol-acid reductoisomerase (2,3-dihydroxy-3-methylbutanoate) | (R)-2,3-Dihydroxy-3-methylbutanoate + Nicotinamide adenine dinucleotide phosphate <-> (S)-2-Acetolactate + proton + Nicotinamide adenine dinucleotide phosphate - reduced | cytosol | 1.1.1.86 | HMPREF1549_RS02475 | -
ACLS_b: 2-Acetolactate pyruvate-lyase (carboxylating) | (S)-2-Acetolactate + Thiamine diphosphate <-> Hydroxy ethyl Thiamin diphosphate + Pyruvate | cytosol | 2.2.1.6 | HMPREF1549_RS02485 and HMPREF1549_RS02480 | -
ACHBPL: (S)-2-Aceto-2-hydroxybutanoate pyruvate-lyase (carboxylating) | 2-Oxobutanoate + Hydroxy ethyl Thiamin diphosphate <-> (S)-2-Aceto-2-hydroxybutanoate + Thiamine diphosphate | cytosol | 2.2.1.6 | HMPREF1549_RS02485 and HMPREF1549_RS02480 | -
ACLS_a: pyruvatethiamin diphosphate acetaldehydetransferase | proton + Pyruvate + Thiamine diphosphate -> Carbon dioxide + Hydroxy ethyl Thiamin diphosphate | cytosol | 2.2.1.6 | (HMPREF1549_RS02485 and HMPREF1549_RS02480) or HMPREF1549_RS02870 | -
LPAMS: Lipoamide synthase | S-Acetyldihydrolipoamide + Thiamine diphosphate -> Hydroxy ethyl Thiamin diphosphate + lipoamide | cytosol | 1.2.4.1 | HMPREF1549_RS02870 | -
ALACI: (S)-2-Acetolactate isomerase | (S)-2-Acetolactate <-> 2-Oxo-3-hydroxyisovalerate | cytosol | 5.4.99.3, 1.1.1.86 | HMPREF1549_RS02475 | -
KARA3: ketol-acid reductoisomerase (2,3-dihydroxy-3-methylbutanoate) | (R)-2,3-Dihydroxy-3-methylbutanoate + Nicotinamide adenine dinucleotide phosphate <-> 2-Oxo-3-hydroxyisovalerate + proton + Nicotinamide adenine dinucleotide phosphate - reduced | cytosol | 1.1.1.86 | HMPREF1549_RS02475 | -
MMSAD1: methylmalonate-semialdehyde dehydrogenase | 2-methyl-3-oxopropanoate + Coenzyme A + Nicotinamide adenine dinucleotide -> Carbon dioxide + Nicotinamide adenine dinucleotide - reduced + Propanoyl-CoA | cytosol | 1.2.1.27 | HMPREF1549_RS03685 | -
MMSAD3: methylmalonate-semialdehyde dehydrogenase (malonic semialdehyde) | Coenzyme A + 3-oxopropanoate + Nicotinamide adenine dinucleotide -> Acetyl-CoA + Carbon dioxide + Nicotinamide adenine dinucleotide - reduced | cytosol | 1.2.1.27 | HMPREF1549_RS03685 | -